Valine, leucine and isoleucine biosynthesis in an organism or community that the file does not name
Subsystem of utex1 (iGEM-IISERP/Dry-Lab-2021), a genome-scale metabolic model of an organism or community that the file does not name. It holds 10 reactions and 10 genes.
The model file names no subsystems; reactions are grouped by the subsystem or pathway that their identifiers have in BiGG, VMH, KEGG or MetaCyc, so a group may be only a fragment of its pathway.

1. (R)-2-Methylmalate hydro-lyase, EC 4.2.1.35
   H2O + Citraconate => D-Citramalate  (cytoplasm)
   Genes: M744_06945 and M744_03470

2. 3-Isopropylmalate hydro-lyase, EC 4.2.1.33
   3-Isopropylmalate <=> H2O + 2-Isopropylmaleate  (cytoplasm)
   Genes: M744_06945 and M744_03470

3. 2-Isopropylmalate hydro-lyase, EC 4.2.1.33
   2-Isopropylmalate <=> H2O + 2-Isopropylmaleate  (cytoplasm)
   Genes: M744_06945 and M744_03470

4. 3-Isopropylmalate:NAD+ oxidoreductase, EC 1.1.1.85
   NAD + 3-Isopropylmalate => H+ + NADH + 2-isopropyl-3-oxosuccinate  (cytoplasm)
   Genes: M744_08525

5. 2-Oxo-4-methyl-3-carboxypentanoate decarboxylation, EC 2.2.1.6
   H+ + 2-isopropyl-3-oxosuccinate => CO2 + 4MOP  (cytoplasm)
   Genes: M744_02370 and M744_04075

6. (R)-2,3-Dihydroxy-3-methylpentanoate:NADP+ oxidoreductase, EC 1.1.1.86
   NADP + 2,3-Dihydroxy-3-methylvalerate <=> H+ + NADPH + (R)-3-Hydroxy-3-methyl-2-oxopentanoate  (cytoplasm)
   Genes: M744_08755

7. (R)-2,3-Dihydroxy-3-methylpentanoate hydro-lyase, EC 4.2.1.9
   2,3-Dihydroxy-3-methylvalerate => H2O + 3MOP  (cytoplasm)
   Genes: M744_13710

8. 2-aceto-2-hydroxybutanoate synthase, EC 2.2.1.6
   H+ + Pyruvate + 2-Oxobutyrate => CO2 + 2-Aceto-2-hydroxybutanoate  (cytoplasm)
   Genes: M744_02370 and M744_04075

9. L-Valine:pyruvate aminotransferase, EC 2.6.1.66
   Pyruvate + L-Valine <=> L-Alanine + 3-Methyl-2-oxobutanoate  (cytoplasm)
   Genes: M744_05030

10. 3-Carboxy-3-hydroxy-4-methylpentanoate 3-methyl-2-oxobutanoate-lyase, EC 2.3.3.13
   H2O + Acetyl-CoA + 3-Methyl-2-oxobutanoate => H+ + CoA + 2-Isopropylmalate  (cytoplasm)
   Genes: M744_00830 or M744_09540